Pathway: Benzoate degradation - Pseudomonas aeruginosa c7447m
KEGG pathway paec00362
Organism: Pseudomonas aeruginosa c7447m (Prokaryotes > Bacteria > other Gammaproteobacteria > Pseudomonas)
The steps and any description are KEGG's general ones. This genome's genes are matched to them by orthology.
Class: Metabolism > Xenobiotics biodegradation and metabolism

Catechol ortho-cleavage, catechol => 3-oxoadipate (module M00568, complete in this genome):
Step 1: Catechol => cis,cis-Muconate. Catechol + Oxygen <=> cis,cis-Muconate (R00817, EC 1.13.11.1). Catalysed by catechol 1,2-dioxygenase: catA (M802_2575).
Step 2: cis,cis-Muconate <=> (S)-5-Oxo-2,5-dihydrofuran-2-acetate (R06989, EC 5.5.1.1). Catalysed by muconate cycloisomerase: catB (M802_2577).
Step 3: (S)-5-Oxo-2,5-dihydrofuran-2-acetate <=> 2-Oxo-2,3-dihydrofuran-5-acetate (R06990, EC 5.3.3.4). Catalysed by muconolactone D-isomerase: catC (M802_2576).
Step 4: 2-Oxo-2,3-dihydrofuran-5-acetate => 3-Oxoadipate. 2-Oxo-2,3-dihydrofuran-5-acetate + H2O <=> 3-Oxoadipate (R02991, EC 3.1.1.24). Catalysed by 3-oxoadipate enol-lactonase: pcaD (M802_236), M802_3336, pcaD (M802_491).

Further reactions:
- Cyclohexane-1-carboxylate => trans-4-Hydroxycyclohexanecarboxylate. Cyclohexane-1-carboxylate + 2 Reduced ferredoxin + Oxygen + 2 H+ <=> trans-4-Hydroxycyclohexanecarboxylate + 2 Oxidized ferredoxin + H2O (R13327, EC 1.14.15.40). Catalysed by ferredoxin, 2Fe-2S: fdx (M802_3932).
- 3-Oxoadipyl-CoA => Succinyl-CoA + Acetyl-CoA. Succinyl-CoA + Acetyl-CoA <=> CoA + 3-Oxoadipyl-CoA (R00829, EC 2.3.1.16, 2.3.1.174). Catalysed by acetyl-CoA acyltransferase: M802_3041, fadA (M802_3116), M802_3576; 3-oxoadipyl-CoA thiolase: pcaF (M802_233).
- 3,4-Dihydroxybenzoate => 3-Carboxy-cis,cis-muconate. 3,4-Dihydroxybenzoate + Oxygen <=> 3-Carboxy-cis,cis-muconate (R01631, EC 1.13.11.3). Catalysed by protocatechuate 3,4-dioxygenase, alpha subunit: pcaG (M802_160); protocatechuate 3,4-dioxygenase, beta subunit: pcaH (M802_159).
- 3-Carboxy-cis,cis-muconate => 2-Carboxy-2,5-dihydro-5-oxofuran-2-acetate. 2-Carboxy-2,5-dihydro-5-oxofuran-2-acetate <=> 3-Carboxy-cis,cis-muconate (R03307, EC 5.5.1.2). Catalysed by 3-carboxy-cis,cis-muconate cycloisomerase: pcaB (M802_235).
- 2-Carboxy-2,5-dihydro-5-oxofuran-2-acetate <=> 2-Oxo-2,3-dihydrofuran-5-acetate. 2-Carboxy-2,5-dihydro-5-oxofuran-2-acetate <=> 2-Oxo-2,3-dihydrofuran-5-acetate + CO2 (R03470, EC 4.1.1.44). Catalysed by 4-carboxymuconolactone decarboxylase: pcaC (M802_237), M802_4630.
- 4-Hydroxybenzoate <=> 3,4-Dihydroxybenzoate. 4-Hydroxybenzoate + Oxygen + NADPH + H+ <=> 3,4-Dihydroxybenzoate + NADP+ + H2O (R01298, EC 1.14.13.2). Catalysed by p-hydroxybenzoate 3-monooxygenase: pobA (M802_252).
- 4-Hydroxybenzoyl-CoA => 4-Hydroxybenzoate. 4-Hydroxybenzoyl-CoA + H2O <=> 4-Hydroxybenzoate + CoA (R01301, EC 3.1.2.23). Catalysed by 4-hydroxybenzoyl-CoA thioesterase: ybgC (M802_998).
- 3-Hydroxypimeloyl-CoA => 3-Oxopimeloyl-CoA. 3-Hydroxypimeloyl-CoA + NAD+ <=> 3-Oxopimeloyl-CoA + NADH + H+ (R05305, EC 1.1.1.35). Catalysed by 3-hydroxyacyl-CoA dehydrogenase / enoyl-CoA hydratase / 3-hydroxybutyryl-CoA epimerase: M802_1782; 3-hydroxyacyl-CoA dehydrogenase / enoyl-CoA hydratase / 3-hydroxybutyryl-CoA epimerase / enoyl-CoA isomerase: fadB (M802_3117).
- 3-Oxopimeloyl-CoA => Glutaryl-CoA. 3-Oxopimeloyl-CoA + CoA <=> Glutaryl-CoA + Acetyl-CoA (R05586, EC 2.3.1.16). Catalysed by acetyl-CoA acyltransferase: M802_3041, fadA, M802_3576.
- Glutaryl-CoA => Crotonoyl-CoA. Glutaryl-CoA + Electron-transferring flavoprotein <=> Crotonoyl-CoA + Reduced electron-transferring flavoprotein + CO2 (R02488, EC 1.3.8.6). Catalysed by glutaryl-CoA dehydrogenase: M802_456.
- Crotonoyl-CoA => (S)-3-Hydroxybutanoyl-CoA. (S)-3-Hydroxybutanoyl-CoA <=> Crotonoyl-CoA + H2O (R03026, EC 4.2.1.17). Catalysed by enoyl-CoA hydratase: M802_1671, M802_3712; 3-hydroxyacyl-CoA dehydrogenase / enoyl-CoA hydratase / 3-hydroxybutyryl-CoA epimerase: M802_1782; 3-hydroxyacyl-CoA dehydrogenase / enoyl-CoA hydratase / 3-hydroxybutyryl-CoA epimerase / enoyl-CoA isomerase: fadB.
- (S)-3-Hydroxybutanoyl-CoA => Acetoacetyl-CoA. (S)-3-Hydroxybutanoyl-CoA + NADP+ <=> Acetoacetyl-CoA + NADPH + H+ (R01976, EC 1.1.1.157). Catalysed by 3-hydroxybutyryl-CoA dehydrogenase: M802_1670, M802_3711.
- Acetoacetyl-CoA => Acetyl-CoA. 2 Acetyl-CoA <=> CoA + Acetoacetyl-CoA (R00238, EC 2.3.1.16, 2.3.1.9). Catalysed by acetyl-CoA C-acetyltransferase: M802_1781, M802_2062, M802_2623, M802_4052, M802_4949; acetyl-CoA acyltransferase: M802_3041, fadA, M802_3576.
- Benzoate => (1R,6S)-1,6-Dihydroxycyclohexa-2,4-diene-1-carboxylate. Benzoate + NADH + H+ + Oxygen <=> (1R,6S)-1,6-Dihydroxycyclohexa-2,4-diene-1-carboxylate + NAD+ (R05621, EC 1.14.12.10). Catalysed by benzoate/toluate 1,2-dioxygenase subunit alpha: benA (M802_2586); benzoate/toluate 1,2-dioxygenase subunit beta: benB (M802_2585); benzoate/toluate 1,2-dioxygenase reductase component: M802_2584.
- (1R,6S)-1,6-Dihydroxycyclohexa-2,4-diene-1-carboxylate => Catechol. (1R,6S)-1,6-Dihydroxycyclohexa-2,4-diene-1-carboxylate + NAD+ <=> Catechol + NADH + CO2 + H+ (R00813, EC 1.3.1.25). Catalysed by dihydroxycyclohexadiene carboxylate dehydrogenase: M802_2583.
- Benzoate => (1R,6S)-1,6-Dihydroxycyclohexa-2,4-diene-1-carboxylate. Benzoate + NADPH + H+ + Oxygen <=> (1R,6S)-1,6-Dihydroxycyclohexa-2,4-diene-1-carboxylate + NADP+ (R05622, EC 1.14.12.10). Catalysed by benzoate/toluate 1,2-dioxygenase subunit alpha: benA; benzoate/toluate 1,2-dioxygenase subunit beta: benB; benzoate/toluate 1,2-dioxygenase reductase component: M802_2584.

Compounds on the reference map, across all species:
Pyruvate; Acetyl-CoA; Oxaloacetate; Acetaldehyde; Catechol; Succinyl-CoA; Phenol; 4-Hydroxybenzoate; Benzoate; 2,3-Dihydroxybenzoate; 3,4-Dihydroxybenzoate; Acetoacetyl-CoA; Benzoyl-CoA; Glutaryl-CoA; Hydroquinone; 3-Hydroxybenzoate; 2-Hydroxy-2,4-pentadienoate; 2,5-Dihydroxybenzoate; 2-Hydroxymuconate semialdehyde; 3-Oxoadipate; Crotonoyl-CoA; Pimeloyl-CoA; (S)-3-Hydroxybutanoyl-CoA; 3-Carboxy-cis,cis-muconate; 2-Carboxy-2,5-dihydro-5-oxofuran-2-acetate; Benzene; Resorcinol; 2-Maleylacetate; 3-Oxoadipyl-CoA; Glutaconyl-1-CoA; cis,cis-Muconate; 2-Hydroxymuconate; 4-Methoxybenzoate; Benzene-1,2,4-triol; 4-Hydroxybenzoyl-CoA; gamma-Oxalocrotonate; 2-Oxo-2,3-dihydrofuran-5-acetate; 4-Hydroxy-2-oxopentanoate; 2-Pyrone-4,6-dicarboxylate; 3-Hydroxy-cis,cis-muconate; 4-Oxocyclohexanecarboxylate; cis-1,2-Dihydrobenzene-1,2-diol; 4-Carboxy-4-hydroxy-2-oxoadipate; (1E,3E)-4-Hydroxybuta-1,3-diene-1,2,4-tricarboxylate; trans-4-Hydroxycyclohexanecarboxylate; (1E)-4-Oxobut-1-ene-1,2,4-tricarboxylate; 3-Carboxy-2-hydroxymuconate semialdehyde; 4-Carboxy-2-hydroxymuconate semialdehyde; 3-Carboxy-2,5-dihydro-5-oxofuran-2-acetate; 2-Hydroxy-2-hydropyrone-4,6-dicarboxylate; Parapyruvate; 4-Methylene-2-oxoglutarate; (1R,6S)-1,6-Dihydroxycyclohexa-2,4-diene-1-carboxylate; Cyclohexa-1,5-diene-1-carbonyl-CoA; 2-Aminobenzenesulfonate; 3-Sulfocatechol; 3-Hydroxypimeloyl-CoA; 3-Oxopimeloyl-CoA; 6-Carboxyhex-2-enoyl-CoA; 6-Hydroxycyclohex-1-ene-1-carbonyl-CoA; Cyclohexa-2,5-diene-1-carbonyl-CoA; Cyclohexa-1,4-diene-1-carbonyl-CoA; Cyclohex-1-ene-1-carbonyl-CoA; 2-Hydroxycyclohexane-1-carbonyl-CoA; 2-Oxocyclohexane-1-carbonyl-CoA; 6-Oxocyclohex-1-ene-1-carbonyl-CoA; Cyclohexane-1-carboxylate; Cyclohexane-1-carbonyl-CoA; 5-Carboxy-2-pentenoyl-CoA; (S)-5-Oxo-2,5-dihydrofuran-2-acetate; 3,4-Didehydroadipyl-CoA; 3,4-Didehydroadipyl-CoA semialdehyde; 2,3-Epoxy-2,3-dihydrobenzoyl-CoA; 2,6-Dihydroxybenzoate; cis-4-Hydroxycyclohexane-1-carboxylate; 4-Oxocyclohex-2-ene-1-carboxylate; 4-Oxocyclohex-2,5-dienecarboxylate

Modules complete in this genome:
- Benzoate degradation, benzoate => catechol / methylbenzoate => methylcatechol (M00551)
- Catechol ortho-cleavage, catechol => 3-oxoadipate (M00568)

Related pathways:
- Glycolysis / Gluconeogenesis; Citrate cycle (TCA cycle); Tyrosine metabolism; Phenylalanine metabolism; Chlorocyclohexane and chlorobenzene degradation; Aminobenzoate degradation; Folate biosynthesis
